One carbon pool by folate in Parcubacteria group bacterium GW2011_GWC1_45_9
Subsystem of 1618916.0 (lanl/friendlyNets), a genome-scale metabolic model of Parcubacteria group bacterium GW2011_GWC1_45_9. It holds 5 reactions and 4 genes.
The model file names no subsystems; reactions are grouped by the subsystem or pathway that their identifiers have in BiGG, VMH, KEGG or MetaCyc, so a group may be only a fragment of its pathway.

reaction | equation | compartment | EC | gene rule | PMID
rxn00907_c0: 5,10-methylenetetrahydrofolate:NADP+ oxidoreductase | NADP + 5-10-Methylenetetrahydrofolate ⇌ NADPH + 5-10-Methenyltetrahydrofolate | cytosol | 1.5.1.5 | MBI4127550.1 | -
rxn01211_c0: 5,10-Methenyltetrahydrofolate 5-hydrolase(decyclizing) | H2O + 5-10-Methenyltetrahydrofolate ⇌ 10-Formyltetrahydrofolate + H+ | cytosol | 3.5.4.9 | MBI4127550.1 | -
rxn01652_c0: S-Aminomethyldihydrolipoylprotein:(6S)-tetrahydrofolate aminomethyltransferase (ammonia-forming) | H2O + 5-10-Methenyltetrahydrofolate ⇌ 5-Formyltetrahydrofolate + H+ | cytosol | 2.1.2.10 | MBI4127584.1 or MBI4127575.1 | -
rxn00686_c0: 5,6,7,8-Tetrahydrofolate:NADP+ oxidoreductase | NADP + Tetrahydrofolate ⇌ NADPH + H+ + Dihydrofolate | cytosol | 1.5.1.3 | MBI4128377.1 | -
rxn01602_c0: Dihydrofolate:NADP+ oxidoreductase | Dihydrofolate + NADP ⇌ Folate + NADPH + H+ | cytosol | 1.5.1.3 | MBI4128377.1 | -